Biosynthesis of vancomycin group antibiotics in Streptococcus suis (strain BM407)
Subsystem of Path2Models BMID000000141433, a genome-scale metabolic model of Streptococcus suis (strain BM407). It holds 1 reaction and 2 genes.
The model assigns no subsystems; reactions are grouped by the KEGG pathway of their KEGG reaction, so a group may be only a fragment of its pathway. Arrows are two-way because the pipeline did not curate directions.

- H2O + dTDP-4-dehydro-6-deoxy-alpha-D-glucose ⇌ dTDP-alpha-D-glucose in the intracellular. dTDPglucose 4,6-hydro-lyase (EC 4.2.1.46), encoded by rfbB or MetaCyc_GJD0_723_MONOMER.